Lactobacillus salivarius strain 01M14315 (Tjmoutinho/Lactobacillus): Reactions with no subsystem (part 2 of 2)
Organism: Ligilactobacillus salivarius
273 reactions and 201 genes.

138. CTP:D-fructose-6-phosphate 1-phosphotransferase, EC 2.7.1.11
   CTP + D-fructose-6-phosphate <=> H+ + CDP + D-fructose-1,6-bisphosphate  (cytosol)
   Genes: 1624__SBML_DOTHSBML_DOT__peg_._1418 or 1624__SBML_DOTHSBML_DOT__peg_._340

139. D-Mannitol-1-phosphate:NAD+ 5-oxidoreductase, EC 1.1.1.17
   NAD + D-mannitol-1-phosphate <=> NADH + H+ + D-fructose-6-phosphate  (cytosol)
   Genes: 1624__SBML_DOTHSBML_DOT__peg_._1391 or 1624__SBML_DOTHSBML_DOT__peg_._1391

140. D-mannose-6-phosphate aldose-ketose-isomerase, EC 5.3.1.8
   D-mannose-6-phosphate <=> D-fructose-6-phosphate  (cytosol)
   Genes: 1624__SBML_DOTHSBML_DOT__peg_._1385

141. D-glucose-6-phosphate aldose-ketose-isomerase, EC 5.3.1.9
   D-glucose-6-phosphate <=> D-fructose-6-phosphate  (cytosol)
   Genes: 1624__SBML_DOTHSBML_DOT__peg_._289

142. Gal-beta1->3GalNAc-beta1->4Gal-beta1->4Glc-beta1->1'Cer galactohydrolase, EC 3.2.1.23
   H2O + GA1 <=> Galactose + GA2  (cytosol)
   Genes: 1624__SBML_DOTHSBML_DOT__peg_._204

143. ATP:nucleoside-phosphate phosphotransferase, EC 2.7.4.4
   ATP + Nucleoside phosphate <=> ADP + NDP  (cytosol)
   Genes: 1624__SBML_DOTHSBML_DOT__peg_._431

144. myristoyl-lipoteichoic acid synthesis (n=24), unlinked, D-alanine substituted
   24 ATP + 24 D-Alanine + Myristoyllipoteichoic acid (n=24), linked, unsubstituted => 24 PPi + 24 AMP + 50 H+ + Myristoyllipoteichoic acid (n=24), linked, D-alanine substituted  (cytosol)
   Genes: 1624__SBML_DOTHSBML_DOT__peg_._654

145. L-Serine hydro-lyase (adding homocysteine), EC 4.2.1.22
   L-Serine + Homocysteine <=> H2O + Cystathionine  (cytosol)
   Genes: 1624__SBML_DOTHSBML_DOT__peg_._37 or 1624__SBML_DOTHSBML_DOT__peg_._37

146. diacylglycerol kinase (n-C14:1), EC 2.7.1.107
   ATP + 1,2-Diacyl-sn-glycerol ditetradec-7-enoyl <=> ADP + 1,2-ditetradec-7-enoyl-sn-glycerol 3-phosphate  (cytosol)
   Genes: 1624__SBML_DOTHSBML_DOT__peg_._661

147. CDP-diacylglycerol synthetase (n-C14:1), EC 2.7.7.41
   CTP + 1,2-ditetradec-7-enoyl-sn-glycerol 3-phosphate <=> PPi + H+ + CDP-1,2-ditetradec-7-enoylglycerol  (cytosol)
   Genes: 1624__SBML_DOTHSBML_DOT__peg_._387

148. O3-acetyl-L-serine:thiosulfate 2-amino-2-carboxyethyltransferase (reducing, L-cysteine-forming), EC 2.5.1.47, 2.5.1.49
   H2S2O3 + O-Acetyl-L-serine + trdrd => Acetate + H+ + Sulfite + L-Cysteine + trdox  (cytosol)
   Genes: 1624__SBML_DOTHSBML_DOT__peg_._1478

149. thiomorpholine-3-carboxylate:NADP+ 5,6-oxidoreductase, EC 1.5.1.25
   NADP + Thiomorpholine 3-carboxylate <=> NADPH + H+ + 3,4-Dehydrothiomorpholine-3-carboxylate  (cytosol)
   Genes: 1624__SBML_DOTHSBML_DOT__peg_._1275

150. thiomorpholine-3-carboxylate:NAD+ 5,6-oxidoreductase, EC 1.5.1.25
   NAD + Thiomorpholine 3-carboxylate <=> NADH + H+ + 3,4-Dehydrothiomorpholine-3-carboxylate  (cytosol)
   Genes: 1624__SBML_DOTHSBML_DOT__peg_._1275

151. quinone reductase, EC 1.6.5.2, 1.6.5.3
   NADH + H+ + 2-Demethylmenaquinone 8 => NAD + 2-Demethylmenaquinol 8  (cytosol)
   Genes: 1624__SBML_DOTHSBML_DOT__peg_._1760 or 1624__SBML_DOTHSBML_DOT__peg_._1826 or 1624__SBML_DOTHSBML_DOT__peg_._768

152. rxn03185, EC 2.4.99.8
   CMP-N-acetylneuraminate + GD1a <=> CMP + H+ + GT1b  (cytosol)
   Genes: 1624__SBML_DOTHSBML_DOT__peg_._359

153. rxn02687, EC 1.1.1.379, 1.2.1.-
   NAD + (R)-Mandelate <=> NADH + H+ + Benzoylformate  (cytosol)
   Genes: 1624__SBML_DOTHSBML_DOT__peg_._139

154. ATP:sedoheptulose 1-phosphotransferase, EC 2.7.1.3
   ATP + Volemulose <=> ADP + Sedoheptulose 1-phosphate  (cytosol)
   Genes: 1624__SBML_DOTHSBML_DOT__peg_._1342

155. reduced-riboflavin:NAD+ oxidoreductase, EC 1.5.1.30, 1.5.1.41
   NADH + 2 H+ + Riboflavin <=> NAD + Reduced riboflavin  (cytosol)
   Genes: 1624__SBML_DOTHSBML_DOT__peg_._356

156. 2-Acetolactate carboxy-lyase, EC 4.1.1.5
   H+ + ALCTT => CO2 + ACTN  (cytosol)
   Genes: 1624__SBML_DOTHSBML_DOT__peg_._1879

157. NAD kinase (dTTP), EC 2.7.1.23
   NAD + TTP <=> NADP + H+ + dTDP  (cytosol)
   Genes: 1624__SBML_DOTHSBML_DOT__peg_._1045

158. methionyl aminopeptidase
   H2O + gly-pro-L => Glycine + L-Proline  (cytosol)
   Genes: 1624__SBML_DOTHSBML_DOT__peg_._1010 or 1624__SBML_DOTHSBML_DOT__peg_._826

159. lactate oxidation, EC 1.1.2.3
   L-Lactate + Ubiquinone-8 => Pyruvate + Ubiquinol-8  (cytosol)
   Genes: 1624__SBML_DOTHSBML_DOT__peg_._1151 or 1624__SBML_DOTHSBML_DOT__peg_._1372 or 1624__SBML_DOTHSBML_DOT__peg_._472

160. 2-Acetolactate pyruvate-lyase (carboxylating), EC 2.2.1.6
   TPP + ALCTT <=> Pyruvate + 2-Hydroxyethyl-ThPP  (cytosol)
   Genes: 1624__SBML_DOTHSBML_DOT__peg_._1878

161. menaquinone biosynthesis protein-related, EC 2.5.1.64, 4.1.1.71, 4.1.3.-
   CO2 + Pyruvate + SHCHC => 2-Oxoglutarate + H+ + Isochorismate  (cytosol)

162. isopentadecanoyl-Diacylglycerol kinase, EC 2.7.1.107
   ATP + 1,2-Diisopentadecanoyl-sn-glycerol <=> ADP + 1,2-diisopentadecanoyl-sn-glycerol 3-phosphate  (cytosol)
   Genes: 1624__SBML_DOTHSBML_DOT__peg_._661

163. isopentadecanoyl-phosphatidate cytidylyltransferase, EC 2.7.7.41
   CTP + 1,2-diisopentadecanoyl-sn-glycerol 3-phosphate <=> PPi + H+ + CDP-1,2-diisopentadecanoylglycerol  (cytosol)
   Genes: 1624__SBML_DOTHSBML_DOT__peg_._387

164. Biuret amidohydrolase, EC 3.5.1.84
   H2O + H+ + Biuret <=> CO2 + NH3 + Urea  (cytosol)
   Genes: 1624__SBML_DOTHSBML_DOT__peg_._192 or 1624__SBML_DOTHSBML_DOT__peg_._471

165. diacylglycerol kinase (n-C18:1), EC 2.7.1.107
   ATP + 1,2-Diacyl-sn-glycerol dioctadec-11-enoyl <=> ADP + 1,2-dioctadec-11-enoyl-sn-glycerol 3-phosphate  (cytosol)
   Genes: 1624__SBML_DOTHSBML_DOT__peg_._661

166. CDP-diacylglycerol synthetase (n-C18:1), EC 2.7.7.41
   CTP + 1,2-dioctadec-11-enoyl-sn-glycerol 3-phosphate <=> PPi + H+ + CDP-1,2-dioctadec-11-enoylglycerol  (cytosol)
   Genes: 1624__SBML_DOTHSBML_DOT__peg_._387

167. diacylglycerol kinase (n-C16:0), EC 2.7.1.107
   ATP + 1,2-Diacyl-sn-glycerol dihexadecanoyl <=> ADP + 1,2-dihexadecanoyl-sn-glycerol 3-phosphate  (cytosol)
   Genes: 1624__SBML_DOTHSBML_DOT__peg_._661

168. CDP-diacylglycerol synthetase (n-C16:0), EC 2.7.7.41
   CTP + 1,2-dihexadecanoyl-sn-glycerol 3-phosphate <=> PPi + H+ + CDP-1,2-dihexadecanoylglycerol  (cytosol)
   Genes: 1624__SBML_DOTHSBML_DOT__peg_._387

169. isopentadecanoyl-lipoteichoic acid synthesis (n=24), unlinked, D-alanine substituted
   24 ATP + 24 D-Alanine + Isopentadecanoyllipoteichoic acid (n=24), linked, unsubstituted => 24 PPi + 24 AMP + 48 H+ + Isopentadecanoyllipoteichoic acid (n=24), linked, D-alanine substituted  (cytosol)
   Genes: 1624__SBML_DOTHSBML_DOT__peg_._654

170. 14-methyl-trans-pentadec-2-enoyl-ACP:NAD+ oxidoreductase (A-specific), EC 1.3.1.0
   NADH + H+ + 14-methyl-trans-pentadec-2-enoyl-ACP => NAD + 14-methyl-pentadecanoyl-ACP  (cytosol)
   Genes: 1624__SBML_DOTHSBML_DOT__peg_._287

171. Undecaprenyl-diphospho-N-acetylmuramoyl-(N-acetylglucosamine)-, EC 6.3.1.2
   ATP + NH3 + Undecaprenyl-diphospho-N-acetylmuramoyl-(N-acetylglucosamine)-L-alanyl-D-glutamyl-L-lysyl-D-alanyl-D-alanine => ADP + Phosphate + H+ + Undecaprenyl-diphospho-N-acetylmuramoyl-(N-acetylglucosamine)-L-alanyl-D-glutaminyl-L-lysyl-D-alanyl-D-alanine  (cytosol)
   Genes: 1624__SBML_DOTHSBML_DOT__peg_._380

172. 10-methyl-trans-undec-2-enoyl-ACP:NAD+ oxidoreductase (A-specific), EC 1.3.1.0
   NADH + H+ + 10-methyl-trans-undec-2-enoyl-ACP => NAD + 10-methyl-undecanoyl-ACP  (cytosol)
   Genes: 1624__SBML_DOTHSBML_DOT__peg_._287

173. 10-methyl-undecanoyl-ACP:malonyl-[acyl-carrier-protein] C-acyltransferase (decarboxylating), EC 2.3.1.0
   Malonyl-acyl-carrierprotein- + 10-methyl-undecanoyl-ACP => CO2 + ACP + 12-methyl-3-oxo-tridecanoyl-ACP  (cytosol)
   Genes: (1624__SBML_DOTHSBML_DOT__peg_._277 or 1624__SBML_DOTHSBML_DOT__peg_._998) and 1624__SBML_DOTHSBML_DOT__peg_._281

174. 6-methyl-trans-hept-2-enoyl-ACP:NAD+ oxidoreductase (A-specific), EC 1.3.1.0
   NADH + H+ + 6-methyl-trans-hept-2-enoyl-ACP => NAD + 6-methyl-heptanoyl-ACP  (cytosol)
   Genes: 1624__SBML_DOTHSBML_DOT__peg_._287

175. 6-methyl-heptanoyl-ACP:malonyl-[acyl-carrier-protein] C-acyltransferase (decarboxylating), EC 2.3.1.0
   Malonyl-acyl-carrierprotein- + 6-methyl-heptanoyl-ACP => CO2 + ACP + 8-methyl-3-oxo-nonanoyl-ACP  (cytosol)
   Genes: (1624__SBML_DOTHSBML_DOT__peg_._277 or 1624__SBML_DOTHSBML_DOT__peg_._998) and 1624__SBML_DOTHSBML_DOT__peg_._281

176. guanylate kinase (GMP:dATP)
   H+ + dATP + GMP <=> GDP + dADP  (cytosol)
   Genes: 1624__SBML_DOTHSBML_DOT__peg_._431

177. rxn03282, EC 1.1.1.1
   NAD + 5beta-Cholestane-3alpha,7alpha,26-triol <=> NADH + H+ + 3alpha,7alpha-Dihydroxy-5beta-cholestan-26-al  (cytosol)
   Genes: 1624__SBML_DOTHSBML_DOT__peg_._1483 or 1624__SBML_DOTHSBML_DOT__peg_._1739

178. RNA transcription
   => RNA transcription  (cytosol)
   Genes: 1624__SBML_DOTHSBML_DOT__peg_._1177 and 1624__SBML_DOTHSBML_DOT__peg_._1889 and 1624__SBML_DOTHSBML_DOT__peg_._1890 and 1624__SBML_DOTHSBML_DOT__peg_._392 and 1624__SBML_DOTHSBML_DOT__peg_._447 and 1624__SBML_DOTHSBML_DOT__peg_._49 and 1624__SBML_DOTHSBML_DOT__peg_._50 and 1624__SBML_DOTHSBML_DOT__peg_._675 and 1624__SBML_DOTHSBML_DOT__peg_._8

179. alpha-D-Hexose 1-phosphate 1,6-phosphomutase, EC 5.4.2.2
   alpha-D-Hexose 1-phosphate <=> alpha-D-Hexose 6-phosphate  (cytosol)
   Genes: 1624__SBML_DOTHSBML_DOT__peg_._1020

180. Acetyl-CoA:maltose O-acetyltransferase, EC 2.3.1.79
   Acetyl-CoA + Maltose => CoA + Acetyl-maltose  (cytosol)
   Genes: 1624__SBML_DOTHSBML_DOT__peg_._743

181. isotetradecanoyl-lipoteichoic acid synthesis (n=24), unlinked, D-alanine substituted
   24 ATP + 24 D-Alanine + Isotetradecanoyllipoteichoic acid (n=24), linked, unsubstituted => 24 PPi + 24 AMP + 48 H+ + Isotetradecanoyllipoteichoic acid (n=24), linked, D-alanine substituted  (cytosol)
   Genes: 1624__SBML_DOTHSBML_DOT__peg_._654

182. aminopeptidase, EC 3.4.13.18
   H2O + Ala-Leu => L-Alanine + L-Leucine  (cytosol)
   Genes: 1624__SBML_DOTHSBML_DOT__peg_._1010 or 1624__SBML_DOTHSBML_DOT__peg_._826

183. Secondary_alcohol:NAD+ oxidoreductase, EC 1.1.1.1
   NAD + Secondary alcohol <=> NADH + H+ + Ketone  (cytosol)
   Genes: 1624__SBML_DOTHSBML_DOT__peg_._1483 or 1624__SBML_DOTHSBML_DOT__peg_._1739

184. Protein biosynthesis
   => Protein biosynthesis  (cytosol)
   Genes: (1624__SBML_DOTHSBML_DOT__peg_._1190 or 1624__SBML_DOTHSBML_DOT__peg_._1763) and (1624__SBML_DOTHSBML_DOT__peg_._370 or 1624__SBML_DOTHSBML_DOT__peg_._984) and 1624__SBML_DOTHSBML_DOT__peg_._1131 and 1624__SBML_DOTHSBML_DOT__peg_._1132 and 1624__SBML_DOTHSBML_DOT__peg_._1133 and 1624__SBML_DOTHSBML_DOT__peg_._1139 and 1624__SBML_DOTHSBML_DOT__peg_._1144 and 1624__SBML_DOTHSBML_DOT__peg_._1154 and 1624__SBML_DOTHSBML_DOT__peg_._1170 and 1624__SBML_DOTHSBML_DOT__peg_._1171 and 1624__SBML_DOTHSBML_DOT__peg_._1176 and 1624__SBML_DOTHSBML_DOT__peg_._1178 and 1624__SBML_DOTHSBML_DOT__peg_._1179 and 1624__SBML_DOTHSBML_DOT__peg_._1180 and 1624__SBML_DOTHSBML_DOT__peg_._1184 and 1624__SBML_DOTHSBML_DOT__peg_._1185 and 1624__SBML_DOTHSBML_DOT__peg_._1186 and 1624__SBML_DOTHSBML_DOT__peg_._1187 and 1624__SBML_DOTHSBML_DOT__peg_._1188 and 1624__SBML_DOTHSBML_DOT__peg_._1189 and 1624__SBML_DOTHSBML_DOT__peg_._1191 and 1624__SBML_DOTHSBML_DOT__peg_._1192 and 1624__SBML_DOTHSBML_DOT__peg_._1193 and 1624__SBML_DOTHSBML_DOT__peg_._1194 and 1624__SBML_DOTHSBML_DOT__peg_._1195 and 1624__SBML_DOTHSBML_DOT__peg_._1196 and 1624__SBML_DOTHSBML_DOT__peg_._1197 and 1624__SBML_DOTHSBML_DOT__peg_._1198 and 1624__SBML_DOTHSBML_DOT__peg_._1199 and 1624__SBML_DOTHSBML_DOT__peg_._1200 and 1624__SBML_DOTHSBML_DOT__peg_._1201 and 1624__SBML_DOTHSBML_DOT__peg_._1202 and 1624__SBML_DOTHSBML_DOT__peg_._1203 and 1624__SBML_DOTHSBML_DOT__peg_._1204 and 1624__SBML_DOTHSBML_DOT__peg_._1497 and 1624__SBML_DOTHSBML_DOT__peg_._16 and 1624__SBML_DOTHSBML_DOT__peg_._172 and 1624__SBML_DOTHSBML_DOT__peg_._18 and 1624__SBML_DOTHSBML_DOT__peg_._1881 and 1624__SBML_DOTHSBML_DOT__peg_._1892 and 1624__SBML_DOTHSBML_DOT__peg_._1893 and 1624__SBML_DOTHSBML_DOT__peg_._1914 and 1624__SBML_DOTHSBML_DOT__peg_._1922 and 1624__SBML_DOTHSBML_DOT__peg_._264 and 1624__SBML_DOTHSBML_DOT__peg_._320 and 1624__SBML_DOTHSBML_DOT__peg_._322 and 1624__SBML_DOTHSBML_DOT__peg_._323 and 1624__SBML_DOTHSBML_DOT__peg_._333 and 1624__SBML_DOTHSBML_DOT__peg_._337 and 1624__SBML_DOTHSBML_DOT__peg_._435 and 1624__SBML_DOTHSBML_DOT__peg_._441 and 1624__SBML_DOTHSBML_DOT__peg_._452 and 1624__SBML_DOTHSBML_DOT__peg_._458 and 1624__SBML_DOTHSBML_DOT__peg_._459 and 1624__SBML_DOTHSBML_DOT__peg_._460 and 1624__SBML_DOTHSBML_DOT__peg_._499 and 1624__SBML_DOTHSBML_DOT__peg_._512 and 1624__SBML_DOTHSBML_DOT__peg_._523 and 1624__SBML_DOTHSBML_DOT__peg_._570 and 1624__SBML_DOTHSBML_DOT__peg_._571 and 1624__SBML_DOTHSBML_DOT__peg_._616 and 1624__SBML_DOTHSBML_DOT__peg_._617 and 1624__SBML_DOTHSBML_DOT__peg_._677 and 1624__SBML_DOTHSBML_DOT__peg_._678 and 1624__SBML_DOTHSBML_DOT__peg_._717 and 1624__SBML_DOTHSBML_DOT__peg_._719 and 1624__SBML_DOTHSBML_DOT__peg_._784 and 1624__SBML_DOTHSBML_DOT__peg_._814 and 1624__SBML_DOTHSBML_DOT__peg_._819 and 1624__SBML_DOTHSBML_DOT__peg_._854 and 1624__SBML_DOTHSBML_DOT__peg_._9 and 1624__SBML_DOTHSBML_DOT__peg_._979 and 1624__SBML_DOTHSBML_DOT__peg_._980 and 1624__SBML_DOTHSBML_DOT__peg_._988 and 1624__SBML_DOTHSBML_DOT__peg_._989

185. isohexadecanoyl-Diacylglycerol kinase, EC 2.7.1.107
   ATP + 1,2-Diisohexadecanoyl-sn-glycerol <=> ADP + 1,2-diisohexadecanoyl-sn-glycerol 3-phosphate  (cytosol)
   Genes: 1624__SBML_DOTHSBML_DOT__peg_._661

186. isohexadecanoyl-phosphatidate cytidylyltransferase, EC 2.7.7.41
   CTP + 1,2-diisohexadecanoyl-sn-glycerol 3-phosphate <=> PPi + H+ + CDP-1,2-diisohexadecanoylglycerol  (cytosol)
   Genes: 1624__SBML_DOTHSBML_DOT__peg_._387

187. palmitoyl-lipoteichoic acid synthesis (n=24), unlinked, D-alanine substituted
   24 ATP + 24 D-Alanine + Palmitoyllipoteichoic acid (n=24), linked, unsubstituted => 24 PPi + 24 AMP + 48 H+ + Palmitoyllipoteichoic acid (n=24), linked, D-alanine substituted  (cytosol)
   Genes: 1624__SBML_DOTHSBML_DOT__peg_._654

188. isohexadecanoyl-lipoteichoic acid synthesis (n=24), unlinked, D-alanine substituted
   24 ATP + 24 D-Alanine + Isohexadecanoyllipoteichoic acid (n=24), linked, unsubstituted => 24 PPi + 24 AMP + 48 H+ + Isohexadecanoyllipoteichoic acid (n=24), linked, D-alanine substituted  (cytosol)
   Genes: 1624__SBML_DOTHSBML_DOT__peg_._654

189. UDPglucosamine 4-epimerase, EC 5.1.3.16
   UDP-glucosamine <=> UDP-galactosamine  (cytosol)
   Genes: 1624__SBML_DOTHSBML_DOT__peg_._1278 or 1624__SBML_DOTHSBML_DOT__peg_._209 or 1624__SBML_DOTHSBML_DOT__peg_._708

190. 3-Phospho-D-glyceroyl phosphate phosphohydrolase, EC 3.6.1.7
   H2O + 1,3-Bisphospho-D-glycerate => Phosphate + H+ + 3-Phosphoglycerate  (cytosol)
   Genes: 1624__SBML_DOTHSBML_DOT__peg_._348

191. Arbutin 6-phosphate glucohydrolase, EC 3.2.1.86
   H2O + Arbutin-6P <=> D-glucose-6-phosphate + Quinol  (cytosol)
   Genes: 1624__SBML_DOTHSBML_DOT__peg_._1580

192. 6-phospho-beta-glucosidase
   H2O + Salicin-6P => D-glucose-6-phosphate + Saligenin  (cytosol)
   Genes: 1624__SBML_DOTHSBML_DOT__peg_._1580

193. ATP:erythritol 4-phosphotransferase, EC 2.7.1.27
   ATP + Phycite <=> ADP + D-Erythritol 4-phosphate  (cytosol)
   Genes: 1624__SBML_DOTHSBML_DOT__peg_._1791 or 1624__SBML_DOTHSBML_DOT__peg_._1800

194. 3-Oxooctodecanoyl-ACP:malonyl-[acyl-carrier-protein] C-acyltransferase (decarboxylating), EC 2.3.1.0
   hexadecanoyl-acp + Malonyl-acyl-carrierprotein- => CO2 + ACP + 3-Oxooctodecanoyl-ACP  (cytosol)
   Genes: (1624__SBML_DOTHSBML_DOT__peg_._277 or 1624__SBML_DOTHSBML_DOT__peg_._998) and 1624__SBML_DOTHSBML_DOT__peg_._281

195. rxn04132
   H2O + 5-Hydroxyisourate => CO2 + H+ + (R)-Allantoin  (cytosol)

196. ATP:viomycin O-phosphotransferase, EC 2.7.1.103
   ATP + Viomycin <=> ADP + H+ + O-Phosphoviomycin  (cytosol)
   Genes: 1624__SBML_DOTHSBML_DOT__peg_._661

197. anteisopentadecanoyl-Diacylglycerol kinase, EC 2.7.1.107
   ATP + 1,2-Dianteisopentadecanoyl-sn-glycerol <=> ADP + 1,2-dianteisopentadecanoyl-sn-glycerol 3-phosphate  (cytosol)
   Genes: 1624__SBML_DOTHSBML_DOT__peg_._661

198. anteisopentadecanoyl-phosphatidate cytidylyltransferase, EC 2.7.7.41
   CTP + 1,2-dianteisopentadecanoyl-sn-glycerol 3-phosphate <=> PPi + H+ + CDP-1,2-dianteisopentadecanoylglycerol  (cytosol)
   Genes: 1624__SBML_DOTHSBML_DOT__peg_._387

199. anteisopentadecanoyl-lipoteichoic acid synthesis (n=24), unlinked, D-alanine substituted
   24 ATP + 24 D-Alanine + Anteisopentadecanoyllipoteichoic acid (n=24), linked, unsubstituted => 24 PPi + 24 AMP + 47 H+ + Anteisopentadecanoyllipoteichoic acid (n=24), linked, D-alanine substituted  (cytosol)
   Genes: 1624__SBML_DOTHSBML_DOT__peg_._654

200. ATP:protein-L-histidine N(pi)-phosphotransferase, EC 2.7.13.1
   ATP + Protein histidine <=> ADP + H+ + Protein N-pros-phosphohistidine  (cytosol)
   Genes: 1624__SBML_DOTHSBML_DOT__peg_._1064 or 1624__SBML_DOTHSBML_DOT__peg_._858

201. L-Serine hydro-lyase (adding homocysteine), EC 4.2.1.22
   L-Serine + Selenohomocysteine <=> H2O + Selenocystathionine  (cytosol)
   Genes: 1624__SBML_DOTHSBML_DOT__peg_._37

202. rxn06750, EC 2.4.99.8
   CMP-N-acetylneuraminate + GM2 <=> CMP + H+ + GD2  (cytosol)
   Genes: 1624__SBML_DOTHSBML_DOT__peg_._359

203. 4-methyl-trans-pent-2-enoyl-ACP:NAD+ oxidoreductase (A-specific), EC 1.3.1.0
   NADH + H+ + 4-methyl-trans-pent-2-enoyl-ACP => NAD + 4-methyl-pentanoyl-ACP  (cytosol)
   Genes: 1624__SBML_DOTHSBML_DOT__peg_._287

204. 4-methyl-pentanoyl-ACP:malonyl-[acyl-carrier-protein] C-acyltransferase (decarboxylating), EC 2.3.1.0
   Malonyl-acyl-carrierprotein- + 4-methyl-pentanoyl-ACP => CO2 + ACP + 6-methyl-3-oxo-heptanoyl-ACP  (cytosol)
   Genes: (1624__SBML_DOTHSBML_DOT__peg_._277 or 1624__SBML_DOTHSBML_DOT__peg_._998) and 1624__SBML_DOTHSBML_DOT__peg_._281

205. 12-methyl-trans-tridec-2-enoyl-ACP:NAD+ oxidoreductase (A-specific), EC 1.3.1.0
   NADH + H+ + 12-methyl-trans-tridec-2-enoyl-ACP => NAD + 12-methyl-tridecanoyl-ACP  (cytosol)
   Genes: 1624__SBML_DOTHSBML_DOT__peg_._287

206. 12-methyl-tridecanoyl-ACP:malonyl-[acyl-carrier-protein] C-acyltransferase (decarboxylating), EC 2.3.1.0
   Malonyl-acyl-carrierprotein- + 12-methyl-tridecanoyl-ACP => CO2 + ACP + 14-methyl-3-oxo-pentadecanoyl-ACP  (cytosol)
   Genes: (1624__SBML_DOTHSBML_DOT__peg_._277 or 1624__SBML_DOTHSBML_DOT__peg_._998) and 1624__SBML_DOTHSBML_DOT__peg_._281

207. [Protein]-L-serine epimerase, EC 5.1.1.16
   Protein serine <=> [Protein]-D-serine  (cytosol)
   Genes: 1624__SBML_DOTHSBML_DOT__peg_._595

208. CMP-N-acetylneuraminate:alpha-N-acetylneuraminyl-2,3-beta-D-galactoside alpha-2,8-N-acetylneuraminyltransferase, EC 2.4.99.8
   CMP-N-acetylneuraminate + alpha-N-Acetylneuraminyl-2,3-beta-D-galactosyl-R <=> CMP + H+ + alpha-N-Acetylneuraminyl-2,8-alpha-N-acetylneuraminyl-2,3-beta-D- galactosyl-R  (cytosol)
   Genes: 1624__SBML_DOTHSBML_DOT__peg_._359

209. S-Methyl-3-phospho-1-thio-D-glycerate phosphohydrolase, EC 3.1.3.14
   H2O + S-Methyl-3-phospho-1-thio-D-glycerate <=> Phosphate + H+ + S-Methyl-1-thio-D-glycerate  (cytosol)
   Genes: 1624__SBML_DOTHSBML_DOT__peg_._1273

210. Lysolecithin 2,3-acylmutase, EC 5.4.1.1
   3-Lysolecithin <=> 2-Lysolecithin  (cytosol)
   Genes: 1624__SBML_DOTHSBML_DOT__peg_._889 or 1624__SBML_DOTHSBML_DOT__peg_._935

211. 3-Hydroxy-2-methylpropanoate:NAD+ oxidoreductase, EC 1.1.1.31
   NAD + 3-Hydroxyisobutyrate <=> NADH + H+ + 3-Oxo-2-methylpropanoate  (cytosol)
   Genes: 1624__SBML_DOTHSBML_DOT__peg_._1828

212. Dihydrolipoamide:NAD+ oxidoreductase, EC 1.8.1.4
   NAD + Dihydrolipoamide <=> NADH + H+ + Lipoamide  (cytosol)
   Genes: 1624__SBML_DOTHSBML_DOT__peg_._1841 or (1624__SBML_DOTHSBML_DOT__peg_._1070 or 1624__SBML_DOTHSBML_DOT__peg_._1536)

213. diacylglycerol kinase (n-C12:0), EC 2.7.1.107
   ATP + 1,2-Diacyl-sn-glycerol didodecanoyl <=> ADP + 1,2-didodecanoyl-sn-glycerol 3-phosphate  (cytosol)
   Genes: 1624__SBML_DOTHSBML_DOT__peg_._661

214. CDP-diacylglycerol synthetase (n-C12:0), EC 2.7.7.41
   CTP + 1,2-didodecanoyl-sn-glycerol 3-phosphate <=> PPi + H+ + CDP-1,2-didodecanoylglycerol  (cytosol)
   Genes: 1624__SBML_DOTHSBML_DOT__peg_._387

215. 6-phospho-beta-D-glucosyl-(1->4)-D-glucose 6-phosphoglucohydrolase, EC 3.2.1.86
   H2O + cellobiose 6-phoshate => D-Glucose + D-glucose-6-phosphate  (cytosol)
   Genes: 1624__SBML_DOTHSBML_DOT__peg_._1580 or 1624__SBML_DOTHSBML_DOT__peg_._1580

216. 8-methyl-trans-non-2-enoyl-ACP:NAD+ oxidoreductase (A-specific), EC 1.3.1.0
   NADH + H+ + 8-methyl-trans-non-2-enoyl-ACP => NAD + 8-methyl-nonanoyl-ACP  (cytosol)
   Genes: 1624__SBML_DOTHSBML_DOT__peg_._287

217. 8-methyl-nonanoyl-ACP:malonyl-[acyl-carrier-protein] C-acyltransferase (decarboxylating), EC 2.3.1.0
   Malonyl-acyl-carrierprotein- + 8-methyl-nonanoyl-ACP => CO2 + ACP + 10-methyl-3-oxo-undecanoyl-ACP  (cytosol)
   Genes: (1624__SBML_DOTHSBML_DOT__peg_._277 or 1624__SBML_DOTHSBML_DOT__peg_._998) and 1624__SBML_DOTHSBML_DOT__peg_._281

218. Undecaprenyl-diphospho-N-acetylmuramoyl-(N-acetylglucosamine)-, EC 6.3.1.2
   ATP + NH3 + Undecaprenyl-diphospho-N-acetylmuramoyl--N-acetylglucosamine-L-ala-D-glu-meso-2-6-diaminopimeloyl-D-ala-D-ala => ADP + Phosphate + H+ + Undecaprenyl-diphospho-N-acetylmuramoyl-(N-acetylglucosamine)-L-alanyl-D-glutaminyl-meso-2,6-diaminopimeloyl-D-alanyl-D-alanine  (cytosol)
   Genes: 1624__SBML_DOTHSBML_DOT__peg_._380

219. adenylate kinase (Inorganic triphosphate)
   AMP + Triphosphate <=> ADP + PPi  (cytosol)
   Genes: 1624__SBML_DOTHSBML_DOT__peg_._1182

220. rxn04133
   H2O + 5-Hydroxyisourate => CO2 + H+ + Allantoin  (cytosol)

221. Acetamide amidohydrolase, EC 3.5.1.4
   H2O + Acetamide => NH3 + Acetate  (cytosol)
   Genes: 1624__SBML_DOTHSBML_DOT__peg_._1747

222. hydrogen peroxide reductase (thioredoxin), EC 1.11.1.-
   H2O2 + trdrd => 2 H2O + trdox  (cytosol)
   Genes: Thioredoxin or Thioredoxin or Thioredoxin

223. trans-Octodec-2-enoyl-ACP:NAD+ oxidoreductase (A-specific), EC 1.3.1.0
   NADH + H+ + trans-Octodec-2-enoyl-ACP => NAD + Octodecanoyl-ACP  (cytosol)
   Genes: 1624__SBML_DOTHSBML_DOT__peg_._287

224. isotetradecanoyl-Diacylglycerol kinase, EC 2.7.1.107
   ATP + 1,2-Diisotetradecanoyl-sn-glycerol <=> ADP + 1,2-diisotetradecanoyl-sn-glycerol 3-phosphate  (cytosol)
   Genes: 1624__SBML_DOTHSBML_DOT__peg_._661

225. isotetradecanoyl-phosphatidate cytidylyltransferase, EC 2.7.7.41
   CTP + 1,2-diisotetradecanoyl-sn-glycerol 3-phosphate <=> PPi + H+ + CDP-1,2-diisotetradecanoylglycerol  (cytosol)
   Genes: 1624__SBML_DOTHSBML_DOT__peg_._387

226. rxn06759, EC 2.4.99.8
   CMP-N-acetylneuraminate + GM1 <=> CMP + H+ + GD1b  (cytosol)
   Genes: 1624__SBML_DOTHSBML_DOT__peg_._359

227. diacylglycerol kinase (n-C14:0), EC 2.7.1.107
   ATP + 1,2-Diacyl-sn-glycerol ditetradecanoyl <=> ADP + 1,2-ditetradecanoyl-sn-glycerol 3-phosphate  (cytosol)
   Genes: 1624__SBML_DOTHSBML_DOT__peg_._661

228. CDP-diacylglycerol synthetase (n-C14:0), EC 2.7.7.41
   CTP + 1,2-ditetradecanoyl-sn-glycerol 3-phosphate <=> PPi + H+ + CDP-1,2-ditetradecanoylglycerol  (cytosol)
   Genes: 1624__SBML_DOTHSBML_DOT__peg_._387

229. 2-dehydropantoate formaldehyde-lyase (3-methyl-2-oxobutanoate-forming), EC 2.1.2.11, 4.1.2.12
   2-Dehydropantoate <=> Formaldehyde + 3-Methyl-2-oxobutanoate  (cytosol)
   Genes: 1624__SBML_DOTHSBML_DOT__peg_._492

230. formaldehyde:NAD+ oxidoreductase (mycothiol-formylating), EC 1.2.1.-, 1.2.1.66
   NAD + Formaldehyde + Mycothiol <=> NADH + H+ + S-Formylmycothiol  (cytosol)
   Genes: 1624__SBML_DOTHSBML_DOT__peg_._139

231. diacylglycerol kinase (n-C16:1), EC 2.7.1.107
   ATP + 1,2-Diacyl-sn-glycerol dihexadec-9-enoyl <=> ADP + 1,2-dihexadec-9-enoyl-sn-glycerol 3-phosphate  (cytosol)
   Genes: 1624__SBML_DOTHSBML_DOT__peg_._661

232. CDP-diacylglycerol synthetase (n-C16:1), EC 2.7.7.41
   CTP + 1,2-dihexadec-9-enoyl-sn-glycerol 3-phosphate <=> PPi + H+ + CDP-1,2-dihexadec-9-enoylglycerol  (cytosol)
   Genes: 1624__SBML_DOTHSBML_DOT__peg_._387

233. CDP-glycerol:poly(glycerophosphate) glycerophosphotransferase, EC 2.7.8.12
   45 CDPglycerol + N-Acetyl-beta-D-mannosaminyl-1,4-N-acetyl-D- glucosaminyldiphosphoundecaprenol => 45 CMP + 45 H+ + Prenol-45n teichoic acid  (cytosol)

234. D-alanine-poly(phosphoribitol) ligase, EC 6.1.1.13
   45 ATP + 45 D-Alanine + Prenol-45n teichoic acid => 45 PPi + 45 AMP + 90 H+ + Prenol-45n teichoic acid-alanine substituted  (cytosol)
   Genes: 1624__SBML_DOTHSBML_DOT__peg_._654 and 1624__SBML_DOTHSBML_DOT__peg_._656 and 1624__SBML_DOTHSBML_DOT__peg_._657

235. Poly(glycerol-phosphate) alpha-glucosyltransferase, EC 2.4.1.52
   45 UDP-glucose + Prenol-45n teichoic acid => 45 UDP + Prenol-45n teichoic acid-glucose substituted  (cytosol)

236. anteisoheptadecanoyl-UDP-glucosyltransferase (monoglucosyl)
   UDP-glucose + 1,2-Dianteisoheptadecanoyl-sn-glycerol => UDP + Monoglucosyl-1,2 dianteisoheptadecanoylglycerol  (cytosol)

237. anteisoheptadecanoyl-UDP-glucosyltransferase (diglucosyl)
   UDP-glucose + Monoglucosyl-1,2 dianteisoheptadecanoylglycerol => UDP + Diglucosyl-1,2 dianteisoheptadecanoylglycerol  (cytosol)

238. anteisoheptadecanoyl-lipoteichoic acid synthesis (n=24), linked, unsubstituted, EC 2.7.8.12
   24 CDPglycerol + Diglucosyl-1,2 dianteisoheptadecanoylglycerol => 24 CMP + 24 H+ + Anteisoheptadecanoyllipoteichoic acid (n=24), linked, unsubstituted  (cytosol)

239. anteisoheptadecanoyl-lipoteichoic acid synthesis (n=24), unlinked, D-alanine substituted
   24 ATP + 24 D-Alanine + Anteisoheptadecanoyllipoteichoic acid (n=24), linked, unsubstituted => 24 PPi + 24 AMP + 48 H+ + Anteisoheptadecanoyllipoteichoic acid (n=24), linked, D-alanine substituted  (cytosol)
   Genes: 1624__SBML_DOTHSBML_DOT__peg_._654

240. anteisoheptadecanoyl-lipoteichoic acid synthesis (n=24), linked, glucose substituted, EC 2.4.1.52
   24 UDP-glucose + Anteisoheptadecanoyllipoteichoic acid (n=24), linked, unsubstituted => 24 UDP + Anteisoheptadecanoyllipoteichoic acid (n=24), linked, glucose substituted  (cytosol)

241. anteisoheptadecanoyl-lipoteichoic acid synthesis (n=24), linked, N-acetylglucosamine substituted, EC 2.7.8.-
   24 UDP-N-acetylglucosamine + Anteisoheptadecanoyllipoteichoic acid (n=24), linked, unsubstituted => 24 UDP + Anteisoheptadecanoyllipoteichoic acid (n=24), linked, N-acetyl-D-glucosamine  (cytosol)

242. isoheptadecanoyl-UDP-glucosyltransferase (monoglucosyl)
   UDP-glucose + 1,2-Diisoheptadecanoyl-sn-glycerol => UDP + Monoglucosyl-1,2 diisoheptadecanoylglycerol  (cytosol)

243. isoheptadecanoyl-UDP-glucosyltransferase (diglucosyl)
   UDP-glucose + Monoglucosyl-1,2 diisoheptadecanoylglycerol => UDP + Diglucosyl-1,2 diisoheptadecanoylglycerol  (cytosol)

244. isoheptadecanoyl-lipoteichoic acid synthesis (n=24), linked, unsubstituted, EC 2.7.8.12
   24 CDPglycerol + Diglucosyl-1,2 diisoheptadecanoylglycerol => 24 CMP + 24 H+ + Isoheptadecanoyllipoteichoic acid (n=24), linked, unsubstituted  (cytosol)

245. isoheptadecanoyl-lipoteichoic acid synthesis (n=24), unlinked, D-alanine substituted
   24 ATP + 24 D-Alanine + Isoheptadecanoyllipoteichoic acid (n=24), linked, unsubstituted => 24 PPi + 24 AMP + 48 H+ + Isoheptadecanoyllipoteichoic acid (n=24), linked, D-alanine substituted  (cytosol)
   Genes: 1624__SBML_DOTHSBML_DOT__peg_._654

246. isoheptadecanoyl-lipoteichoic acid synthesis (n=24), linked, glucose substituted, EC 2.4.1.52
   24 UDP-glucose + Isoheptadecanoyllipoteichoic acid (n=24), linked, unsubstituted => 24 UDP + Isoheptadecanoyllipoteichoic acid (n=24), linked, glucose substituted  (cytosol)

247. isoheptadecanoyl-lipoteichoic acid synthesis (n=24), linked, N-acetylglucosamine substituted, EC 2.7.8.-
   24 UDP-N-acetylglucosamine + Isoheptadecanoyllipoteichoic acid (n=24), linked, unsubstituted => 24 UDP + Isoheptadecanoyllipoteichoic acid (n=24), linked, N-acetyl-D-glucosamine  (cytosol)

248. Lysophospholipase L2 (2-acylglycerophosphoethanolamine, n-C18:0), EC 3.1.1.5
   H+ + Glycerophosphoethanolamine + ocdca => H2O + 2-Acyl-sn-glycero-3-phosphoethanolamine (n-C18:0)  (cytosol)

249. Phospholipase A1 (phosphatidylethanolamine, n-C18:0) (periplasm), EC 3.1.1.32
   H+ + ocdca + 2-Acyl-sn-glycero-3-phosphoethanolamine (n-C18:0) => H2O + phosphatidylethanolamine dioctadecanoyl  (cytosol)

250. Lysophospholipase L1 (2-acylglycerophosphoglycerol, n-C18:0) (periplasm), EC 3.1.1.5
   H+ + ocdca + Glycerophosphoglycerol => H2O + 1-Acyl-sn-glycero-3-phosphoglycerol octadecanoyl  (cytosol)

251. Phospholipase A2 (phosphatidylglycerol, n-C18:0) (periplasm), EC 3.1.1.4
   H+ + ocdca + 1-Acyl-sn-glycero-3-phosphoglycerol octadecanoyl => H2O + Phosphatidylglycerol dioctadecanoyl  (cytosol)

252. stearoyl-cardiolipin synthase
   2 Phosphatidylglycerol dioctadecanoyl => Glycerol + Stearoylcardiolipin (B. subtilis)  (cytosol)

253. stearoyl-UDP-glucosyltransferase (monoglucosyl)
   UDP-glucose + 1,2-Diacyl-sn-glycerol dioctadecanoyl => UDP + Monoglucosyl-1,2 distearoylglycerol  (cytosol)

254. stearoyl-UDP-glucosyltransferase (diglucosyl)
   UDP-glucose + Monoglucosyl-1,2 distearoylglycerol => UDP + Diglucosyl-1,2 distearoylglycerol  (cytosol)

255. stearoyl-lipoteichoic acid synthesis (n=24), linked, unsubstituted, EC 2.7.8.12
   24 CDPglycerol + Diglucosyl-1,2 distearoylglycerol => 24 CMP + 24 H+ + Stearoyllipoteichoic acid (n=24), linked, unsubstituted  (cytosol)

256. stearoyl-lipoteichoic acid synthesis (n=24), unlinked, D-alanine substituted
   24 ATP + 24 D-Alanine + Stearoyllipoteichoic acid (n=24), linked, unsubstituted => 24 PPi + 24 AMP + 48 H+ + Stearoyllipoteichoic acid (n=24), linked, D-alanine substituted  (cytosol)
   Genes: 1624__SBML_DOTHSBML_DOT__peg_._654

257. stearoyl-lipoteichoic acid synthesis (n=24), linked, N-acetylglucosamine substituted, EC 2.7.8.-
   24 UDP-N-acetylglucosamine + Stearoyllipoteichoic acid (n=24), linked, unsubstituted => 24 UDP + Stearoyllipoteichoic acid (n=24), linked, N-acetyl-D-glucosamine  (cytosol)

258. stearoyl-lipoteichoic acid synthesis (n=24), linked, glucose substituted, EC 2.4.1.52
   24 UDP-glucose + Stearoyllipoteichoic acid (n=24), linked, unsubstituted => 24 UDP + Stearoyllipoteichoic acid (n=24), linked, glucose substituted  (cytosol)

259. TECA4S
   H2O + 30 UDP-glucose + 30 UDP-N-acetyl-D-galactosamine => 30 UDP + 30 H+ + 30 UMP + tcam  (cytosol)

260. Adenosine 3',5'-bisphosphate 3'-phosphohydrolase, EC 3.1.3.7
   H2O + Adenosine 3-5-bisphosphate => Phosphate + AMP  (cytosol)

261. (S)-2-methylbutanoyl-CoA:oxygen 2,3-oxidoreductase, EC 1.3.99.2
   2 H2O + 2 Tiglyl-CoA => O2 + 2 2-Methylbutyryl-CoA  (cytosol)

262. 2-octaprenylphenol hydroxylase
   O2 + 2 2-Octaprenylphenol => 2 2-Octaprenyl-6-hydroxyphenol  (cytosol)

263. 2-octaprenyl-6-methoxyphenol hydroxylase
   O2 + 2-Octaprenyl-6-methoxyphenol => H2O + 2-Octaprenyl-6-methoxy-1,4-benzoquinone  (cytosol)

264. biotin-carboxyl-carrier-protein:carbon-dioxide ligase (ADP-forming), EC 6.3.4.14
   ATP + H2CO3 + Holo-[carboxylase] <=> ADP + Phosphate + H+ + Carboxybiotin-carboxyl-carrier protein  (cytosol)
   Genes: 1624__SBML_DOTHSBML_DOT__peg_._151 and 1624__SBML_DOTHSBML_DOT__peg_._282 and 1624__SBML_DOTHSBML_DOT__peg_._284

265. Acetyl-CoA:carbon-dioxide ligase (ADP-forming), EC 6.4.1.2
   Acetyl-CoA + Carboxybiotin-carboxyl-carrier protein => Malonyl-CoA + Holo-[carboxylase]  (cytosol)
   Genes: 1624__SBML_DOTHSBML_DOT__peg_._285 and 1624__SBML_DOTHSBML_DOT__peg_._286

266. NADH dehydrogenase (menaquinone-8 & 0 protons), EC 1.6.5.3
   NADH + H+ + Menaquinone 8 => NAD + Menaquinol 8  (cytosol)
   Genes: 1624__SBML_DOTHSBML_DOT__peg_._1760 or 1624__SBML_DOTHSBML_DOT__peg_._1826 or 1624__SBML_DOTHSBML_DOT__peg_._768

267. glycogen synthase (ADPGlc), EC 2.4.1.21
   ADPglucose + glycogen(n-1) <=> ADP + Glycogen  (cytosol)
   Genes: 1624__SBML_DOTHSBML_DOT__peg_._1032

268. 1,4-alpha-glucan-branching enzyme
   Phosphate + Glycogen <=> Glucose-1-phosphate + glycogen(n-1)  (cytosol)
   Genes: 1624__SBML_DOTHSBML_DOT__peg_._1031

269. L-Lactate dehydrogenase (menaquinone), EC 1.1.2.3
   L-Lactate + Menaquinone 8 => Pyruvate + Menaquinol 8  (cytosol)
   Genes: 1624__SBML_DOTHSBML_DOT__peg_._1151 or 1624__SBML_DOTHSBML_DOT__peg_._1372 or 1624__SBML_DOTHSBML_DOT__peg_._472

270. S-adenosylmethione:2-demethylmenaquinone methyltransferase
   S-Adenosyl-L-methionine + 2-Demethylmenaquinone 8 => S-Adenosyl-homocysteine + H+ + Menaquinone 8  (cytosol)

271. S-adenosylmethione:2-demthylmenaquinone methyltransferase (menaquinone 7)
   S-Adenosyl-homocysteine + H+ + Menaquinone 7 => S-Adenosyl-L-methionine + 2dmmq7  (cytosol)

272. 1,4-dihydroxy-2-naphthoate octaprenyltransferase
   NADH + CO2 + PPi + H+ + 2dmmq7 => NAD + 1-4-Dihydroxy-2-naphthoate + all-trans-Heptaprenyl diphosphate  (cytosol)

273. rxn12008, EC 2.5.1.-
   Isopentenyldiphosphate + all-trans-Heptaprenyl diphosphate => PPi + H+ + Farnesylfarnesylgeraniol  (cytosol)